3-hydroxypropanoate/4-hydroxybutanate cycle in an organism or community that the file does not name
Subsystem of C_beijerinckii_13821 (DriesClose/Validation-PaRMMoSaHN), a genome-scale metabolic model of an organism or community that the file does not name. It holds 34 reactions and 19 genes.

1. carbonate hydro-lyase (carbon-dioxide-forming), EC 4.2.1.1
   H+ + H2CO3 ⇌ H2O + CO2  (cytosol)
   Genes: EGBHEG_02485 and EGBHEG_02490 and EGBHEG_02515
   KEGG R00132, R10092; MetaNetX MNXR100482

2. Acetyl-CoA:acetyl-CoA C-acetyltransferase, EC 2.3.1.16, 2.3.1.9
   2 Acetyl-CoA ⇌ CoA + Acetoacetyl-CoA  (cytosol)
   Genes: EGBHEG_13825 or EGBHEG_24725
   KEGG R00238; MetaNetX MNXR95194

3. (S)-3-Hydroxybutanoyl-CoA:NAD+ oxidoreductase, EC 1.1.1.35
   NAD + (S)-3-Hydroxybutyryl-CoA ⇌ H+ + NADH + Acetoacetyl-CoA  (cytosol)
   Genes: EGBHEG_23535
   KEGG R01975; MetaNetX MNXR100541

4. butanoyl-CoA:acetyl-CoA C-butanoyltransferase, EC 2.3.1.9, 2.3.1.16
   Acetyl-CoA + Butyryl-CoA ⇌ CoA + 3-Oxohexanoyl-CoA  (cytosol)
   Genes: EGBHEG_13825 or EGBHEG_24725
   KEGG R01177; MetaNetX MNXR95196

5. (S)-Hydroxyhexanoyl-CoA:NAD+ oxidoreductase, EC 1.1.1.35
   NAD + (S)-Hydroxyhexanoyl-CoA ⇌ H+ + NADH + 3-Oxohexanoyl-CoA  (cytosol)
   Genes: EGBHEG_18890 or EGBHEG_23535
   KEGG R04748; MetaNetX MNXR100543

6. (S)-3-Hydroxybutanoyl-CoA hydro-lyase, EC 4.2.1.55
   (S)-3-Hydroxybutyryl-CoA ⇌ H2O + Crotonyl-CoA  (cytosol)
   Genes: EGBHEG_23555
   KEGG R03026; MetaNetX MNXR97883

7. (3R)-3-Hydroxybutanoyl-CoA hydro-lyase, EC 4.2.1.55
   (R)-3-Hydroxybutanoyl-CoA ⇌ H2O + Crotonyl-CoA  (cytosol)
   Genes: EGBHEG_23555
   KEGG R03027; MetaNetX MNXR107898

8. rxn03874, EC 4.2.1.55
   H2O + H+ + Crotonyl-CoA ⇌ 3-Hydroxybutanoyl-CoA  (cytosol)
   Genes: EGBHEG_23555
   KEGG R05595; MetaNetX MNXR109706

9. 3-Hydroxypropionyl-CoA hydro-lyase, EC 4.2.1.116
   3-Hydroxypropanoyl-CoA ⇌ H2O + Acrylyl-CoA  (cytosol)
   Genes: EGBHEG_23555
   KEGG R03045; MetaNetX MNXR100691

10. (S)-3-Hydroxyhexadecanoyl-CoA:NAD+ oxidoreductase, EC 1.1.1.35
   NAD + (S)-3-Hydroxyhexadecanoyl-CoA ⇌ H+ + NADH + 3-Oxopalmitoyl-CoA  (cytosol)
   Genes: EGBHEG_18890 or EGBHEG_23535
   KEGG R04737; MetaNetX MNXR100548

11. (S)-3-Hydroxydodecanoyl-CoA:NAD+ oxidoreductase, EC 1.1.1.35
   NAD + (S)-3-Hydroxydodecanoyl-CoA ⇌ H+ + NADH + 3-Oxododecanoyl-CoA  (cytosol)
   Genes: EGBHEG_18890 or EGBHEG_23535
   KEGG R04741; MetaNetX MNXR100546

12. (S)-Hydroxydecanoyl-CoA:NAD+ oxidoreductase, EC 1.1.1.35
   NAD + (S)-Hydroxydecanoyl-CoA ⇌ H+ + NADH + 3-Oxodecanoyl-CoA  (cytosol)
   Genes: EGBHEG_18890 or EGBHEG_23535
   KEGG R04743; MetaNetX MNXR100545

13. (S)-Hydroxyoctanoyl-CoA:NAD+ oxidoreductase, EC 1.1.1.35
   NAD + (S)-Hydroxyoctanoyl-CoA ⇌ H+ + NADH + 3-Oxooctanoyl-CoA  (cytosol)
   Genes: EGBHEG_18890 or EGBHEG_23535
   KEGG R04745; MetaNetX MNXR100544

14. 3alpha,7alpha,24-trihydroxy-5beta-cholestanoyl-CoA:NAD+ oxidoreductase, EC 1.1.1.35
   NAD + 3alpha,7alpha,24-Trihydroxy-5beta-cholestanoyl-CoA ⇌ H+ + NADH + 3alpha,7alpha-Dihydroxy-5beta-24-oxocholestanoyl-CoA  (cytosol)
   Genes: EGBHEG_23535
   KEGG R04810; MetaNetX MNXR109134

15. 3alpha,7alpha,12alpha,24-tetrahydroxy-5beta-cholestanoyl-CoA:NAD+ oxidoreductase, EC 1.1.1.35
   NAD + 3alpha,7alpha,12alpha,24-Tetrahydroxy-5beta-cholestanoyl-CoA ⇌ H+ + NADH + 3alpha,7alpha,12alpha-Trihydroxy-5beta-24-oxocholestanoyl-CoA  (cytosol)
   Genes: EGBHEG_23535
   KEGG R04812; MetaNetX MNXR109136

16. 3alpha,7alpha,12alpha,24-tetrahydroxy-5beta-cholestanoyl-CoA:NAD+ oxidoreductase, EC 1.1.1.35
   NAD + (24R,25R)-3alpha,7alpha,12alpha,24-Tetrahydroxy-5beta-cholestan-26- oyl-CoA ⇌ H+ + NADH + 3alpha,7alpha,12alpha-Trihydroxy-5beta-24-oxocholestanoyl-CoA  (cytosol)
   Genes: EGBHEG_23535

17. (3S)-3-Hydroxyacyl-CoA:NAD+ oxidoreductase, EC 1.1.1.35
   NAD + (Hydroxymethylphenyl)succinyl-CoA ⇌ H+ + NADH + Benzoylsuccinyl-CoA  (cytosol)
   Genes: EGBHEG_23535
   KEGG R05575; MetaNetX MNXR109693

18. (S)-3-hydroxyacyl-CoA:NAD+ oxidoreductase, EC 1.1.1.35
   H+ + NADH + 3-Oxoadipyl-CoA → NAD + (3S)-3-Hydroxyadipyl-CoA  (cytosol)
   Genes: EGBHEG_23535
   KEGG R06941; MetaNetX MNXR100555

19. Acetyl-CoA carbon-dioxide ligase, EC 2.1.3.15
   Acetyl-CoA + carboxybiotin → Malonyl-CoA + BIOT  (cytosol)
   Genes: EGBHEG_18915 and EGBHEG_18920

20. (3S)-3-Hydroxyacyl-CoA:NAD+ oxidoreductase, EC 1.1.1.35
   NAD + (S)-3-Hydroxyacyl-CoA ⇌ H+ + NADH + 3-Oxoacyl-CoA  (cytosol)
   Genes: EGBHEG_18890 or EGBHEG_23535
   KEGG R01778; MetaNetX MNXR100551

21. (S)-3-Hydroxytetradecanoyl-CoA:NAD+ oxidoreductase, EC 1.1.1.35
   H+ + NADH + 3-Oxotetradecanoyl-CoA → NAD + (S)-3-Hydroxytetradecanoyl-CoA  (cytosol)
   Genes: EGBHEG_18890 or EGBHEG_23535
   KEGG R04739; MetaNetX MNXR100547

22. rxn07680, EC 1.1.1.35
   NAD + 3-Hydroxy-OPC8-CoA ⇌ H+ + NADH + 3-Oxo-OPC8-CoA  (cytosol)
   Genes: EGBHEG_18890 or EGBHEG_23535
   KEGG R07890; MetaNetX MNXR111473

23. rxn07684, EC 1.1.1.35
   NAD + 3-Hydroxy-OPC6-CoA ⇌ H+ + NADH + 3-Oxo-OPC6-CoA  (cytosol)
   Genes: EGBHEG_18890 or EGBHEG_23535
   KEGG R07894; MetaNetX MNXR111477

24. rxn07688, EC 1.1.1.35
   NAD + 3-Hydroxy-OPC4-CoA ⇌ H+ + NADH + 3-Oxo-OPC4-CoA  (cytosol)
   Genes: EGBHEG_18890 or EGBHEG_23535
   KEGG R07898; MetaNetX MNXR111481

25. 3-hydroxy-5-methylhex-4-enoyl-CoA:NAD+ oxidoreductase, EC 1.1.1.35
   NAD + 3-Hydroxy-5-methylhex-4-enoyl-CoA ⇌ H+ + NADH + 5-Methyl-3-oxo-4-hexenoyl-CoA  (cytosol)
   Genes: EGBHEG_23535
   KEGG R08094; MetaNetX MNXR111673

26. 3-hydroxyacyl-CoA dehydrogenase (3-oxooctadecanoyl-CoA), EC 1.1.1.35
   NAD + (S)-3-Hydroxyoctadecanoyl-CoA → H+ + NADH + 3-Oxostearoyl-CoA  (cytosol)
   Genes: EGBHEG_23535

27. 3-Hydroxy-2-methylpropanoate:NAD+ oxidoreductase, EC 1.1.1.35
   NAD + (2R)-3-hydroxy-2-methylpropanoate ⇌ H+ + NADH + (2S)-2-methyl-3-oxopropanoate  (cytosol)
   Genes: EGBHEG_20250 or EGBHEG_23535

28. 4-hydroxybutyrate:CoA ligase (AMP-forming), EC 6.2.1.40
   ATP + CoA + 4-Hydroxybutanoate → PPi + H+ + AMP + 4-Hydroxybutyryl-CoA  (cytosol)
   Genes: EGBHEG_01720

29. 4-hydroxybutanoyl-CoA hydro-lyase, EC 4.2.1.120
   4-Hydroxybutyryl-CoA → H2O + 3-Butenoyl-CoA  (cytosol)
   Genes: EGBHEG_01740
   KEGG R05337; MetaNetX MNXR95008

30. 4-hydroxybutanoyl-CoA dehydratase, EC 4.2.1.120
   4-Hydroxybutyryl-CoA → H2O + Crotonyl-CoA  (cytosol)
   Genes: EGBHEG_01740

31. succinate-semialdehyde:NADP+ oxidoreductase (CoA-acylating), EC 1.2.1.76
   H+ + NADPH + Succinyl-CoA ⇌ NADP + CoA + 4-Oxobutanoate  (cytosol)
   Genes: EGBHEG_23635

32. 3-hydroxypropionate:NADP+ oxidoreductase, EC 1.1.1.298
   H+ + NADPH + 3-Oxopropanoate → NADP + Hydracrylic acid  (cytosol)
   Genes: EGBHEG_09470 or EGBHEG_12345

33. biotin-carboxyl-carrier-protein:carbon-dioxide ligase (ADP-forming), EC 6.3.4.14
   ATP + H2CO3 + Holo-[carboxylase] → Phosphate + H+ + ADP + Carboxybiotin-carboxyl-carrier protein  (cytosol)
   Genes: EGBHEG_05000 or EGBHEG_06090 or EGBHEG_18910
   KEGG R04385; MetaNetX MNXR96330

34. Acetyl-CoA:carbon-dioxide ligase (ADP-forming), EC 2.1.3.15
   Acetyl-CoA + Carboxybiotin-carboxyl-carrier protein → Malonyl-CoA + Holo-[carboxylase]  (cytosol)
   Genes: EGBHEG_18915 and EGBHEG_18920
   KEGG R04386; MetaNetX MNXR95220